AGORA2 Bacillus cereus VD169: Miscellaneous
Organism: Bacillus cereus VD169
19 reactions and 53 genes.

1. alpha-amino acid:NADP+ oxidoreductase (deaminating) (AAMNAOR)
   alpha-Amino acid + Water + Nicotinamide adenine dinucleotide phosphate <=> 2-Oxocarboxylate + Nicotinamide adenine dinucleotide phosphate - reduced + Ammonium  (cytosol)
   Genes: IKA_RS19585 or WP_000171355.1

2. L-amino-aicd:NAD+ oxidoreductase (deaminating) (LAAOR)
   Water + L-2-Amino acid + Nicotinamide adenine dinucleotide <=> 2-Oxocarboxylate + Nicotinamide adenine dinucleotide - reduced + Ammonium  (cytosol)
   Genes: IKA_RS19585 or WP_000171355.1

3. 2-Oxo-acid carboxy-lyase (OACL)
   2-Oxocarboxylate + proton <=> Aldehyde + Carbon dioxide  (cytosol)
   Genes: IKA_RS11245

4. primary_alcohol:NAD+ oxidoreductase (POHNADOR)
   Primary alcohol + Nicotinamide adenine dinucleotide <=> Aldehyde + proton + Nicotinamide adenine dinucleotide - reduced  (cytosol)
   Genes: WP_001158674.1 or WP_000644515.1 or IKA_RS10220 or IKA_RS20630 or WP_000646268.1 or WP_001214236.1 or WP_000645273.1 or IKA_RS12075

5. D-Amino acid:pyruvate aminotransferase (PYRAT)
   D-Amino acid + proton + Pyruvate <=> 2-Oxocarboxylate + D-alanine  (cytosol)
   Genes: WP_000648383.1 or WP_000312927.1

6. ADP:alpha-D-aldose-1-phosphate adenylyltransferase (AAPAT)
   ADP + beta-L-Aldose 1-phosphate <=> ADP-aldose + hydrogenphosphate  (cytosol)
   Genes: WP_000029491.1

7. Amide hydrolase (AMDH)
   Amide + Water <=> R total + Ammonium  (cytosol)
   Genes: (IKA_RS10360 or WP_000436702.1 or IKA_RS01900 or WP_001067755.1) or (WP_000285233.1 or IKA_RS04670 or WP_000337599.1 or IKA_RS10945) or (IKA_RS15180 or WP_000768744.1 or IKA_RS14030 or WP_000844676.1 or IKA_RS12580 or WP_000346251.1)

8. cyclic 2,3-diphosphoglycerate synthase (CSDPGS)
   2,3-bisphosphonato-D-glycerate(5-) + ATP + proton <=> ADP + Cyclic 2,3-bisphospho-D-glycerate + hydrogenphosphate  (cytosol)
   Genes: IKA_RS00055 or WP_000488386.1

9. 2-Deoxyribonucleoside triphosphate:oxydized-thioredoxin 2-oxidoreductase (DORNTPOR)
   2-Deoxyribonucleoside triphosphate + Water + Oxidized thioredoxin <=> Ribonucleoside triphosphate + Reduced thioredoxin  (cytosol)
   Genes: WP_000940076.1

10. D-Glyceraldehyde 3-phosphate phosphatase (GLYALDPP)
   L-arginine + Glyceraldehyde 3-phosphate <=> proton + L-N2-(2-Carboxyethyl)arginine + hydrogenphosphate  (cytosol)
   Genes: WP_000413254.1 or IKA_RS25300 or WP_000411274.1 or IKA_RS25550

11. Carboxylic Acid Dissociation (H2CO3D), EC 4.2.1.1
   Carbon dioxide + Water <=> proton + Bicarbonate  (cytosol)
   Genes: IKA_RS14550 or IKA_RS22960 or WP_000838159.1

12. Peptidylproline Cis-Trans-Isomerase (HMR_9492), EC 5.2.1.8
   Peptidylproline-(Omega=0) <=> Peptidylproline-(Omega=180)  (cytosol)
   Genes: WP_000727348.1 or WP_002182826.1 or WP_000710074.1

13. alcohol:NAD+ oxidoreductase (OHNADOR)
   2-Hydroxymethylnaphthalene + Nicotinamide adenine dinucleotide <=> 2-Naphthaldehyde + proton + Nicotinamide adenine dinucleotide - reduced  (cytosol)
   Genes: IKA_RS10220 or WP_000644515.1 or WP_001158674.1 or IKA_RS12075 or WP_000645273.1 or WP_001214236.1 or IKA_RS20630 or WP_000646268.1

14. alcohol:NAD+ oxidoreductase (OHOR)
   1-Hydroxymethylnaphthalene + Nicotinamide adenine dinucleotide <=> 1-Naphthaldehyde + proton + Nicotinamide adenine dinucleotide - reduced  (cytosol)
   Genes: IKA_RS12075 or WP_000645273.1 or WP_001214236.1 or WP_000646268.1 or IKA_RS20630 or IKA_RS10220 or WP_000644515.1 or WP_001158674.1

15. [Acetyl-CoA carboxylase] phosphate phosphohydrolase (PPH)
   [Acetyl-CoA carboxylase] phosphate + Water <=> [Acetyl-CoA carboxylase] + proton + hydrogenphosphate  (cytosol)
   Genes: WP_000437808.1 or WP_000832373.1

16. Peroxidase (Multiple Substrates) (PRDX), EC 1.11.1.21, 1.11.1.6, 1.11.1.7
   Hydrogen peroxide + methanol => formaldehyde + 2 Water  (cytosol)
   Genes: IKA_RS05295 or IKA_RS22845 or IKA_RS03875 or WP_001003610.1 or IKA_RS22850 or WP_001069199.1 or IKA_RS13905

17. Secondary_alcohol:NAD+ oxidoreductase (SOHOR)
   Secondary alcohol + Nicotinamide adenine dinucleotide <=> proton + Ketone + Nicotinamide adenine dinucleotide - reduced  (cytosol)
   Genes: WP_001158674.1 or IKA_RS10220 or WP_000644515.1 or WP_001214236.1 or WP_000645273.1 or IKA_RS20630 or WP_000646268.1 or IKA_RS12075

18. CTP:D-Tagatose 6-Phosphate 1-Phosphotransferase (r0610)
   D-tagatofuranose 6-phosphate(2-) + CTP <=> D-tagatofuranose 1,6-bisphosphate(4-) + CDP + proton  (cytosol)
   Genes: IKA_RS26400 or IKA_RS26405 or WP_000148218.1

19. ITP:D-Tagatose 6-Phosphate 1-Phosphotransferase (r0611)
   D-tagatofuranose 6-phosphate(2-) + ITP(3-) <=> D-tagatofuranose 1,6-bisphosphate(4-) + proton + IDP(3-)  (cytosol)
   Genes: WP_000148218.1 or IKA_RS26400 or IKA_RS26405

Genes: IKA_RS19585, WP_000171355.1, WP_000029491.1, IKA_RS10360, WP_000436702.1, IKA_RS01900, WP_001067755.1, WP_000285233.1, IKA_RS04670, WP_000337599.1, IKA_RS10945, IKA_RS15180, WP_000768744.1, IKA_RS14030, WP_000844676.1, IKA_RS12580, WP_000346251.1, IKA_RS00055, WP_000488386.1, WP_000940076.1, WP_000413254.1, IKA_RS25300, WP_000411274.1, IKA_RS25550, IKA_RS14550, IKA_RS22960, WP_000838159.1, WP_000727348.1, WP_002182826.1, WP_000710074.1, IKA_RS11245, IKA_RS10220, WP_000644515.1, WP_001158674.1, IKA_RS12075, WP_000645273.1, WP_001214236.1, IKA_RS20630, WP_000646268.1, WP_000437808.1, WP_000832373.1, IKA_RS05295, IKA_RS22845, IKA_RS03875, WP_001003610.1, IKA_RS22850, WP_001069199.1, IKA_RS13905, WP_000648383.1, WP_000312927.1, IKA_RS26400, IKA_RS26405, WP_000148218.1